ABC transporters - Campylobacter jejuni subsp. doylei 269.97
KEGG pathway cjd02010
Organism: Campylobacter jejuni subsp. doylei 269.97 (Prokaryotes > Bacteria > Campylobacterota > Campylobacter)
The steps and any description are KEGG's general ones. This genome's genes are matched to them by orthology.
Class: Environmental Information Processing > Membrane transport

The ATP-binding cassette (ABC) transporters form one of the largest known protein families, and are widespread in bacteria, archaea, and eukaryotes. They couple ATP hydrolysis to active transport of a wide variety of substrates such as ions, sugars, lipids, sterols, peptides, proteins, and drugs. The structure of a prokaryotic ABC transporter usually consists of three components; typically two integral membrane proteins each having six transmembrane segments, two peripheral proteins that bind and hydrolyze ATP, and a periplasmic (or lipoprotein) substrate-binding protein. Many of the genes for the three components form operons as in fact observed in many bacterial and archaeal genomes. On the other hand, in a typical eukaryotic ABC transporter, the membrane spanning protein and the ATP-binding protein are fused, forming a multi-domain protein with the membrane-spanning domain (MSD) and the nucleotide-binding domain (NBD).

Interactions and regulation (reference wiring, genes placed by orthology):
- Key: -> activation, -| inhibition, => induced expression, =| repressed expression, --- binding, -+- dissociation, ..> indirect effect, -/- lost interaction, ... state change.
- Orthophosphate is linked to the complex of pstB + JJD26997_1054 [pstA] + JJD26997_1055 [pstC] + JJD26997_1056 [pstS] (relation type not given)
- Tungstate is linked to the complex of JJD26997_1890 [tupC] + JJD26997_1891 [tupB] + JJD26997_1892 [tupA] (relation type not given)
- Capsular polysaccharide is linked to the complex of kpsM + kpsT + kpsE (relation type not given)
- L-Aspartate/L-Glutamate/L-Glutamine is linked to the complex of pebA + JJD26997_0894 [peb1B]/JJD26997_0895 [peb1B] + pebC (relation type not given)
- Fe3+ is linked to the complex of JJD26997_0187 [afuC] + JJD26997_0188 [afuB] + JJD26997_0189 [afuA] (relation type not given)
- Lipoprotein is linked to the complex of JJD26997_0549 [lolD] + JJD26997_1164 [lolC_E_F] (relation type not given)
- L-Arginine/L-Lysine/L-Histidine is linked to the complex of cjaC + JJD26997_0912 [artQ] + JJD26997_0911 [artR] (relation type not given)
- Lipopolysaccharide is linked to the complex of JJD26997_1330 [lptB] + JJD26997_1652 [lptG] + JJD26997_1188 [lptF] (relation type not given)
- L-Valine/L-Leucine/L-Isoleucine is linked to the complex of livF + livG + livM + livH + JJD26997_0769 [livK]/JJD26997_0770 [livK] (relation type not given)
- D-Methionine is linked to the complex of JJD26997_1238 [metN] + JJD26997_1239 [metI] + JJD26997_0529 [metQ] group (JJD26997_0529 [metQ], JJD26997_1240 [metQ], JJD26997_1241 [metQ], JJD26997_1242 [metQ]) (relation type not given)
- Phospholipid is linked to the complex of JJD26997_2007 [mlaF] + JJD26997_2006 [mlaE] + JJD26997_0278 [mlaC] + JJD26997_2008 [mlaD] (relation type not given)
- Fe(III)hydroxamate is linked to the complex of JJD26997_0754 [fhuD] + JJD26997_0753 [fhuC] (relation type not given)
- Zinc cation is linked to the complex of JJD26997_0155 [znuC] + JJD26997_0153 [znuB] + JJD26997_0156 [znuA] (relation type not given)

Genes:
- JJD26997_1892: putative tungstate ABC transporter, periplasmic tungstate-binding protein [K05772]
- JJD26997_1891: putative tungstate ABC transporter, permease protein [K05773]
- JJD26997_1890: putative tungsten ABC transporter, ATP-binding protein [K06857; EC 7.3.2.6]
- JJD26997_0189: iron ABC transporter, periplasmic iron-binding protein [K02012]
- JJD26997_0188: iron ABC transporter, permease protein [K02011]
- JJD26997_0187: iron ABC transporter, ATP binding subunit [K02010; EC 7.2.2.7]
- JJD26997_0278: putative toluene tolerance protein [K07323]
- JJD26997_2008: putative ABC transporter, periplasmic substrate-binding protein [K02067]
- JJD26997_2006: putative ABC transporter, permease protein [K02066]
- JJD26997_2007: ABC transporter, ATP-binding protein [K02065]
- JJD26997_1056: putative phosphate ABC transporter, periplasmic phosphate-binding protein [K02040]
- JJD26997_1055: putative phosphate ABC transporter, permease protein PstC [K02037]
- JJD26997_1054: putative phosphate ABC transporter, permease protein PstA [K02038]
- pstB (JJD26997_1053): phosphate ABC transporter, ATP-binding protein [K02036; EC 7.3.2.1]
- pebA (JJD26997_0893): amino acid ABC transporter, periplasmic amino acid-binding protein PEB1 [K10039]
- JJD26997_0894: amino acid ABC transporter, permease protein PEB1 [K10040]
- JJD26997_0895: amino acid ABC transporter, permease protein PEB1 [K10040]
- pebC (JJD26997_0892): amino acid ABC transporter, ATP-binding protein PEB1 [K10041; EC 7.4.2.1]
- cjaC (JJD26997_1277): cjaC protein [K23059]
- JJD26997_0912: amino acid ABC tansporter, permease protein, His/Glu/Gln/Arg/opine family [K17077]
- JJD26997_0911: amino acid ABC transporter, ATP-binding protein [K23060; EC 7.4.2.1]
- JJD26997_0769: high affinity branched-chain amino acid ABC transporter, periplasmic amino acid-binding protein [K01999]
- JJD26997_0770: high affinity branched-chain amino acid ABC transporter, periplasmic amino acid-binding protein [K01999]
- livH (JJD26997_0771): high affinity branched-chain amino acid ABC transporter, permease protein [K01997]
- livM (JJD26997_0772): high affinity branched-chain amino acid ABC transporter, permease protein [K01998]
- livG (JJD26997_0773): high affinity branched-chain amino acid ABC transporter, ATP-binding protein [K01995]
- livF (JJD26997_0774): high affinity branched-chain amino acid ABC transporter, ATP-binding protein [K01996]
- JJD26997_0529: lipoprotein, nlpa family [K02073]
- JJD26997_1240: lipoprotein, NLPA family [K02073]
- JJD26997_1241: lipoprotein, NLPA family [K02073]
- JJD26997_1242: lipoprotein, NLPA family [K02073]
- JJD26997_1239: ABC transporter, permease protein [K02072]
- JJD26997_1238: ABC transporter, ATP-binding protein [K02071]
- JJD26997_0754: FecB protein [K23227]
- JJD26997_0753: ferrichrome transport ATP-binding protein FhuC [K10829; EC 7.2.2.16]
- JJD26997_0156: cation ABC transporter, periplasmic cation-binding protein [K09815]
- JJD26997_0153: cation ABC transporter, permease protein [K09816]
- JJD26997_0155: cation ABC transporter, ATP-binding protein [K09817; EC 7.2.2.20]
- kpsE (JJD26997_1780): capsular polysaccharide ABC transporter [K10107]
- kpsM (JJD26997_1782): capsular polysaccharide ABC transporter, permease protein [K09688]
- kpsT (JJD26997_1781): capsular polysaccharide ABC transporter, ATP-binding protein [K09689; EC 7.6.2.12]
- JJD26997_1164: putative permease [K09808]
- JJD26997_0549: ABC transporter, ATP-binding protein [K09810; EC 7.6.2.-]
- JJD26997_1188: putative membrane protein [K07091]
- JJD26997_1652: putative membrane protein [K11720]
- JJD26997_1330: ABC transporter, ATP-binding protein [K06861; EC 7.5.2.5]
- JJD26997_0449: putative cell division protein FtsX [K09811]
- lolD (JJD26997_0448): lipoprotein releasing system ATP-binding protein LolD [K09812]
- JJD26997_1207: putative ABC transporter, ATP-binding protein/permease MsbA [K11085; EC 7.5.2.6]
- JJD26997_1063: macrolide-specific efflux protein macB [K05685; EC 7.6.2.-]
- JJD26997_1938: cyclic peptide ABC transporter, ATP-binding protein/permease [K06159]
